One subsystem of 1639.993 (emmamglass/PATHGENN), a genome-scale metabolic model of Listeria monocytogenes: 7 reactions and 16 genes.
The model file names no subsystems; reactions are grouped by the subsystem or pathway that their identifiers have in BiGG, VMH, KEGG or MetaCyc, so a group may be only a fragment of its pathway.
The model names genes by KEGG entries, such as lmo:lmo1350. These are probably homologs, not this organism's own genes.

reaction | equation | compartment | EC | gene rule | PMID
Aminomethyltransferase | NAD + Glycine + Tetrahydrofolate ⇌ 5-10-Methylenetetrahydrofolate + NADH + CO2 + NH3 | cytosol | 1.4.4.2, 1.8.1.4, 2.1.2.10 | lmo:lmo1350 or lmo:lmo2425 or lmt:LMRG_00799 or lmt:LMRG_00798 or lmo:lmo1055 or lmt:LMRG_00821 | -
CAT | 2 H2O2 → 2 H2O + O2 | cytosol | 1.11.1.21, 1.11.1.6 | rsa:RSal33209_0845 or lmt:LMRG_01912 | -
Nad+ Oxidoreductase | NAD + Formate → NADH + CO2 | cytosol | 1.17.1.9, 1.2.1.2 | lmt:LMRG_02681 or mff:MFFC18_30690 | -
2-Keto-4-Hydroxyglutaric Aldolase | 4-Hydroxy-2-oxoglutarate ⇌ Glyoxalate + Pyruvate | cytosol | 4.1.3.16, 4.1.3.42 | lmt:LMRG_01116 | -
Glycolate dehydrogenase (NAD) | Glycolate + NAD ⇌ NADH + Glyoxalate + H+ | cytosol | 1.1.1.26, 1.1.1.29, 1.1.99.14 | lmt:LMRG_02329 or kro:BVG79_p1000110 | -
Phosphoglycolate Phosphatase, Glyoxysomal | 2-Phosphoglycolate + H2O → Phosphate + Glycolate | cytosol | 3.1.3.18 | lwi:UE46_00685 or lsi:HN6_01249 | -
Hydroxypyruvate Aldose-Ketose-Isomerase | Hydroxypyruvate ⇌ Tartronate semialdehyde | cytosol | 5.3.1.22 | cohn:KCTCHS21_10200 | -

Subsystem: Glyoxylate and dicarboxylate metabolism